1496.2548.PATRIC.KEGGprot.bhi (csbl/cdifficile_diet_interactions): Histidine metabolism
Organism: an organism or community that the file does not name
13 reactions and 21 genes.
The model file names no subsystems; reactions are grouped by the subsystem or pathway that their identifiers have in BiGG, VMH, KEGG or MetaCyc, so a group may be only a fragment of its pathway.
The model names genes by KEGG entries, such as abi:Aboo_1291. These are probably homologs, not this organism's own genes.

1. 4-imidazolone-5-propanoate amidohydrolase (rxn01642_c), EC 3.5.2.7
   4-Imidazolone-5-propanoate + H2O → N-Formimino-L-glutamate  (cytosol)
   Genes: abi:Aboo_1291 or tpk:JO40_03860

2. 5-Formiminotetrahydrofolate:L-glutamate N-formiminotransferase (rxn01641_c), EC 2.1.2.5
   5-Formiminotetrahydrofolate + L-Glutamate ⇌ Tetrahydrofolate + N-Formimino-L-glutamate  (cytosol)
   Genes: bbau:AEM51_01765

3. Imidazole acetaldehyde:NAD+ oxidoreductase (rxn32516_c), EC 1.2.1.3
   Imidazole acetaldehyde + H2O + NAD ⇌ 4-Imidazoleacetate + NADH + 2 H+  (cytosol)
   Genes: cdc:CD196_2070

4. Phosphoribosyladenosine Triphosphate:Pyrophosphate Phosphoribosyltransferase (rxn19213_c), EC 2.4.2.17
   ATP + PRPP → Phosphoribosyl-ATP + PPi + H+  (cytosol)
   Genes: cdc:CD196_1419 or cdf:CD630_15480

5. Phosphoribosyl-Atp Pyrophosphatase (rxn19898_c), EC 3.6.1.31
   H2O + Phosphoribosyl-ATP → Phosphoribosyl-AMP + PPi + 2 H+  (cytosol)
   Genes: cdc:CD196_1426

6. 1-(5-phospho-D-ribosyl)-AMP 1,6-hydrolase (rxn30697_c), EC 3.5.4.19
   H2O + Phosphoribosyl-AMP ⇌ phosphoribosylformiminoaicar-phosphate  (cytosol)
   Genes: cdc:CD196_1426

7. 1-(5-Phosphoribosyl)-5-[(5-Phosphoribosylamino)Methylideneamino]Imidazole-4-Carboxamide Ketol-Isomerase (rxn20608_c), EC 5.3.1.16
   phosphoribosylformiminoaicar-phosphate ⇌ phosphoribulosylformimino-AICAR-phosphate  (cytosol)
   Genes: cdc:CD196_1424

8. GLUTAMIDOTRANS-RXN (rxn19830_c), EC 2.4.2.-, 4.1.3.-, 4.3.2.10
   phosphoribulosylformimino-AICAR-phosphate + L-Glutamine → D-erythro-imidazol-glycerol-phosphate + L-Glutamate + H+ + AICAR  (cytosol)
   Genes: cdc:CD196_1425 or cdc:CD196_1423

9. 5-Amino-2-oxopentanoate:2-oxoglutarate aminotransferase (rxn38148_c), EC 2.6.1.9
   imidazole acetol-phosphate + L-Glutamate ⇌ 2-Oxoglutarate + L-histidinol-phosphate  (cytosol)
   Genes: cdf:CD630_15490 or cdc:CD196_2064 or tep:TepRe1_2041

10. HISTIDPHOS-RXN (rxn30698_c), EC 3.1.3.15
   L-histidinol-phosphate + H2O → L-Histidinol + Phosphate  (cytosol)
   Genes: cdc:CD196_2054 or pste:PSTEL_21570 or cdc:CD196_0950 or meku:HUW50_06775 or ert:EUR_24750 or cdc:CD196_0683

11. Histidinol dehydrogenase (rxn19896_c), EC 1.1.1.23
   NAD + L-Histidinol ⇌ NADH + H+ + L-Histidinal  (cytosol)
   Genes: cdf:CD630_15820

12. Histidinal dehydrogenase (rxn19892_c), EC 1.1.1.23
   L-Histidinal + H2O + NAD ⇌ L-Histidine + NADH + 2 H+  (cytosol)
   Genes: cdf:CD630_15820

13. D-erythro-1-(Imidazol-4-yl)glycerol 3-phosphate hydro-lyase (rxn30708_c), EC 4.2.1.19
   D-erythro-imidazol-glycerol-phosphate → H2O + imidazole acetol-phosphate  (cytosol)
   Genes: cdc:CD196_1422

Genes: abi:Aboo_1291, tpk:JO40_03860, cdc:CD196_1425, cdc:CD196_1423, cdc:CD196_2054, pste:PSTEL_21570, cdc:CD196_0950, meku:HUW50_06775, ert:EUR_24750, cdc:CD196_0683, cdc:CD196_2070, cdf:CD630_15490, cdc:CD196_2064, tep:TepRe1_2041, cdc:CD196_1424, cdc:CD196_1419, cdf:CD630_15480, cdf:CD630_15820, bbau:AEM51_01765, cdc:CD196_1426, cdc:CD196_1422